ijo1366_reduced (dmccloskey/SBaaS): Glycerophospholipid Metabolism
Organism: Escherichia coli str. K-12 substr. MG1655
12 reactions and 2 genes.

1. cardiolipin synthase (periplasmic, n-C16:0) (CLPNS160pp)
   2 Phosphatidylglycerol (dihexadecanoyl, n-C16:0) => Glycerol + cardiolipin (tetrahexadecanoyl, n-C16:0)  (periplasm)
   Genes: clsB [b0789] or clsA [b1249]

2. cardiolipin synthase (periplasmic, n-C16:1) (CLPNS161pp)
   2 Phosphatidylglycerol (dihexadec-9-enoyl, n-C16:1) => Glycerol + cardiolipin (tetrahexadec-9-enoyl, n-C16:1)  (periplasm)
   Genes: clsA [b1249] or clsB [b0789]

3. cardiolipin synthase (periplasmic, n-C18:1) (CLPNS181pp)
   2 Phosphatidylglycerol (dioctadec-11-enoyl, n-C18:1) => Glycerol + cardiolipin (tetraoctadec-11-enoyl, n-C18:1)  (periplasm)
   Genes: clsB [b0789] or clsA [b1249]

4. AGPAT161_DASYN161_G3PAT161
   Glycerol 3-phosphate + CTP + 2 cis-hexadec-9-enoyl-[acyl-carrier protein] (n-C16:1) + H+ => Diphosphate + CDP-1,2-dihexadec-9-enoylglycerol + 2 acyl carrier protein  (cytoplasm)

5. PSD161_PSSA161
   L-Serine + CDP-1,2-dihexadec-9-enoylglycerol => CO2 + CMP + phosphatidylethanolamine (dihexadec-9enoyl, n-C16:1)  (cytoplasm)

6. PGSA161_PGPP161
   Glycerol 3-phosphate + H2O + CDP-1,2-dihexadec-9-enoylglycerol => Phosphate + CMP + Phosphatidylglycerol (dihexadec-9-enoyl, n-C16:1) + H+  (cytoplasm)

7. AGPAT160_DASYN160_G3PAT160
   2 Palmitoyl-ACP (n-C16:0ACP) + CTP + Glycerol 3-phosphate + H+ => Diphosphate + CDP-1,2-dihexadecanoylglycerol + 2 acyl carrier protein  (cytoplasm)

8. PGSA160_PGPP160
   CDP-1,2-dihexadecanoylglycerol + H2O + Glycerol 3-phosphate => Phosphate + CMP + H+ + Phosphatidylglycerol (dihexadecanoyl, n-C16:0)  (cytoplasm)

9. PSD160_PSSA160
   CDP-1,2-dihexadecanoylglycerol + L-Serine => CO2 + CMP + phosphatidylethanolamine (dihexadecanoyl, n-C16:0)  (cytoplasm)

10. AGPAT181_DASYN181_G3PAT181
   CTP + Glycerol 3-phosphate + H+ + 2 cis-octadec-11-enoyl-[acyl-carrier protein] (n-C18:1) => CDP-1,2-dioctadec-11-enoylglycerol + Diphosphate + 2 acyl carrier protein  (cytoplasm)

11. PSSA181_PSD181
   CDP-1,2-dioctadec-11-enoylglycerol + L-Serine => CO2 + CMP + phosphatidylethanolamine (dioctadec-11-enoyl, n-C18:1)  (cytoplasm)

12. PGSA181_PGPP181
   CDP-1,2-dioctadec-11-enoylglycerol + H2O + Glycerol 3-phosphate => Phosphate + CMP + Phosphatidylglycerol (dioctadec-11-enoyl, n-C18:1) + H+  (cytoplasm)

Genes: clsB, clsA